Model Exported from COBRA Toolbox (emilpaulitz/PCM): Cysteine and methionine metabolism
Organism: an organism or community that the file does not name
25 reactions and 34 genes.

1. ATP:L-aspartate 4-phosphotransferase, EC 2.7.2.4
   Adenosine 5-triphosphate + Aspartate → Adenosine 5-diphosphate + Aspartyl-4-phosphate  (chloroplast)
   Genes: TAV2_LOCUS21304 or TAV2_LOCUS22035 or TAV2_LOCUS331 or TAV2_LOCUS9409 or lcl_OU466857.2_prot_CAH2034693.1_999 or lcl_OU466859.2_prot_CAH2055404.1_3082 or lcl_OU466862.2_prot_CAH2072796.1_2924 or lcl_OU466862.2_prot_CAH2072863.1_2991

2. L-Aspartate-4-semialdehyde:NADP+ oxidoreductase (phosphorylating), EC 1.2.1.11
   NADP+ + Orthophosphate + Aspartate 4-semialdehyde ⇌ NADPH + H+, proton + Aspartyl-4-phosphate  (chloroplast)

3. 3-Phospho-D-glycerate:NAD+ 2-oxidoreductase, EC 1.1.1.95
   NAD+ + 3-Phosphoglycerate ⇌ NADH + H+, proton + 3-Phosphohydroxypyruvate  (chloroplast)
   Genes: lcl_OU466857.2_prot_CAH2037104.1_2517 or lcl_OU466859.2_prot_CAH2053303.1_1550

4. L-Homoserine:NAD+ oxidoreductase, EC 1.1.1.3
   NAD+ + Homoserine ⇌ NADH + H+, proton + Aspartate 4-semialdehyde  (chloroplast)
   Genes: lcl_OU466857.2_prot_CAH2034693.1_999

5. L-homoserine:NADP+ oxidoreductase, EC 1.1.1.3
   NADP+ + Homoserine ⇌ NADPH + H+, proton + Aspartate 4-semialdehyde  (chloroplast)
   Genes: lcl_OU466857.2_prot_CAH2034693.1_999

6. O-phospho-L-serine:hydrogen-sulfide 2-amino-2-carboxyethyltransferase, EC 2.5.1.47
   H+, proton + Hydrosulfide + O-Phosphoserine → Orthophosphate + Cysteine  (chloroplast)
   Genes: TAV2_LOCUS9586 or lcl_OU466860.2_prot_CAH2058131.1_369

7. L-cysteine hydrogen-sulfide-lyase (deaminating; pyruvate-forming), EC 4.4.1.1, 4.4.1.13, 4.4.1.28
   H2O, water + Cysteine → Ammonia + Pyruvate + H+, proton + Hydrosulfide  (chloroplast)
   Genes: lcl_OU466861.1_prot_CAH2063892.1_483

8. O4-succinyl-L-homoserine:hydrogen sulfide S-(3-amino-3-carboxypropyl)transferase;, EC 2.5.1.48
   H+, proton + Hydrosulfide + O-Succinyl-L-homoserine → Homocysteine + Succinate  (chloroplast)
   Note: Imported from aragem model, gpr from Uniprot

9. O-succinyl-L-homoserine succinate-lyase (adding cysteine), EC 2.5.1.48
   Cysteine + O-Succinyl-L-homoserine ⇌ Cystathionine + Succinate  (chloroplast)
   Note: Imported from aragem model, gpr from Uniprot

10. L-cystathionine L-homocysteine-lyase (deaminating; pyruvate-forming), EC 4.4.1.13
   H2O, water + Cystathionine → Ammonia + Pyruvate + Homocysteine  (chloroplast)
   Genes: lcl_OU466861.1_prot_CAH2063892.1_483

11. 5-Methyltetrahydropteroyltri-L-glutamate:L-homocysteine S-methyltransferase, EC 2.1.1.14
   Homocysteine + 5-Methyltetrahydropteroyltri-L-glutamate → L-Methionine + Tetrahydropteroyltri-L-glutamate  (chloroplast)
   Genes: TAV2_LOCUS21297 or lcl_OU466859.2_prot_CAH2055177.1_2855 or lcl_OU466862.2_prot_CAH2072242.1_2370 or lcl_OU466862.2_prot_CAH2072483.1_2611

12. ATP:L-methionine S-adenosyltransferase, EC 2.5.1.6
   H2O, water + Adenosine 5-triphosphate + L-Methionine → Orthophosphate + Diphosphate, Pyrophosphate + S-Adenosylmethionine  (chloroplast)
   Genes: GRMZM2G120302_T02.CDS or GRMZM2G120302_T01.CDS
   Note: Evidence and GPR from Uniprot or BRENDA

13. L-serine hydro-lyase (adding homocysteine; L-cystathionine-forming), EC 4.2.1.22
   Serine + Homocysteine ⇌ H2O, water + Cystathionine  (chloroplast)
   Genes: GRMZM2G569855_T02.CDS or GRMZM2G155323_T02.CDS or GRMZM2G082185_T01.CDS or GRMZM2G569855_T01.CDS or GRMZM2G155323_T01.CDS
   Note: Evidence and GPR from Uniprot or BRENDA

14. D-cysteine sulfide-lyase (deaminating; pyruvate-forming), EC 4.4.1.15
   H2O, water + D-Cysteine → Ammonia + Pyruvate + H+, proton + Hydrosulfide  (chloroplast)
   Note: Imported from aragem model, gpr from Uniprot

15. succinyl-CoA:L-homoserine O-succinyltransferase, EC 2.3.1.46
   H+, proton + Homoserine + Succinyl-CoA ⇌ CoA + O-Succinyl-L-homoserine  (chloroplast)
   Genes: unknown gene

16. O-succinyl-L-homoserine succinate-lyase (deaminating; 2-oxobutanoate-forming), EC 2.5.1.48
   H2O, water + O-Succinyl-L-homoserine → Ammonia + 2-Oxobutanoate + Succinate  (chloroplast)
   Note: Imported from aragem model, gpr from Uniprot

17. O3-acetyl-L-serine:hydrogen-sulfide 2-amino-2-carboxyethyltransferase;, EC 2.5.1.47
   Hydrosulfide + O-Acetyl-L-serine → Acetate + Cysteine  (chloroplast)
   Genes: TAV2_LOCUS9586 or lcl_OU466860.2_prot_CAH2058131.1_369

18. CTH synthase, EC 2.5.1.48
   Cysteine + O-Phosphohomoserine → Orthophosphate + Cystathionine  (chloroplast)
   Genes: lcl_OU466859.2_prot_CAH2055335.1_3013 or lcl_OU466862.2_prot_CAH2072693.1_2821

19. cysteine racemase, EC 5.1.1.10
   Cysteine → D-Cysteine  (chloroplast)
   Genes: unknown gene
   Note: Evidence and GPR from Uniprot or BRENDA

20. S-adenosyl-L-homocysteine hydrolase, EC 3.13.2.1
   H2O, water + Adenosylhomocysteine → Homocysteine + Adenosine  (chloroplast)
   Genes: Potri.001G320500 or Potri.017G059400
   Note: Evidence and GPR from Uniprot or BRENDA

21. 3-Phosphoserine:2-oxoglutarate aminotransferase, EC 2.6.1.52
   alpha-Ketoglutarate, 2-Oxoglutarate + O-Phosphoserine ⇌ Glutamate + 3-Phosphohydroxypyruvate  (chloroplast)
   Genes: TAV2_LOCUS9970 or lcl_OU466859.2_prot_CAH2051421.1_320

22. H-Ser kinase, EC 2.7.1.39
   Adenosine 5-triphosphate + Homoserine → Adenosine 5-diphosphate + H+, proton + O-Phosphohomoserine  (chloroplast)
   Genes: TAV2_LOCUS10301 or lcl_OU466859.2_prot_CAH2051469.1_368

23. O-acetyl-L-serine:thiosulfate 2-amino-2-carboxyethyltransferase, EC 2.5.1.144
   O-Acetyl-L-serine + Thiosulfate → Acetate + H+, proton + S-Sulfo-L-cysteine  (chloroplast)
   Genes: At3g03630
   Note: Imported from aragem model, gpr from Uniprot

24. 3-mercaptopyruvate:sulfide sulfurtransferase, EC 2.8.1.2
   Mercaptopyruvate + Thioredoxin → Pyruvate + 2 H+, proton + Hydrosulfide + Thioredoxin disulfide  (chloroplast)
   Note: Evidence and GPR from Uniprot or BRENDA

25. L-serine hydro-lyase, EC 4.3.1.17
   Serine → H2O, water + Dehydroalanine  (chloroplast)
   Genes: P25306
   Note: Evidence and GPR from Uniprot or BRENDA

Genes: TAV2_LOCUS21304, TAV2_LOCUS22035, TAV2_LOCUS331, TAV2_LOCUS9409, lcl_OU466857.2_prot_CAH2034693.1_999, lcl_OU466859.2_prot_CAH2055404.1_3082, lcl_OU466862.2_prot_CAH2072796.1_2924, lcl_OU466862.2_prot_CAH2072863.1_2991, lcl_OU466861.1_prot_CAH2063892.1_483, TAV2_LOCUS9586, lcl_OU466860.2_prot_CAH2058131.1_369, lcl_OU466857.2_prot_CAH2037104.1_2517, lcl_OU466859.2_prot_CAH2053303.1_1550, TAV2_LOCUS9970, lcl_OU466859.2_prot_CAH2051421.1_320, TAV2_LOCUS21297, lcl_OU466859.2_prot_CAH2055177.1_2855, lcl_OU466862.2_prot_CAH2072242.1_2370, lcl_OU466862.2_prot_CAH2072483.1_2611, lcl_OU466859.2_prot_CAH2055335.1_3013, lcl_OU466862.2_prot_CAH2072693.1_2821, TAV2_LOCUS10301, lcl_OU466859.2_prot_CAH2051469.1_368, At3g03630, P25306, GRMZM2G120302_T02.CDS, GRMZM2G120302_T01.CDS, GRMZM2G569855_T02.CDS, GRMZM2G155323_T02.CDS, GRMZM2G082185_T01.CDS, GRMZM2G569855_T01.CDS, GRMZM2G155323_T01.CDS, Potri.001G320500, Potri.017G059400